Path2Models BMID000000140745: Methane metabolism
Organism: Vibrio cholerae serotype O1 (strain MJ-1236)
24 reactions and 38 genes.
The model assigns no subsystems; reactions are grouped by the KEGG pathway of their KEGG reaction, so a group may be only a fragment of its pathway. Arrows are two-way because the pipeline did not curate directions.

- D-fructofuranose 1,6-bisphosphate(4-) ⇌ D-glyceraldehyde 3-phosphate + glycerone phosphate in the intracellular. D-fructose-1,6-bisphosphate D-glyceraldehyde-3-phosphate-lyase (glycerone-phosphate-forming) (EC 4.1.2.13), encoded by VCD_001127.
- H(+) + D-fructofuranose 1,6-bisphosphate(4-) + ADP ⇌ ATP + beta-D-fructofuranose 6-phosphate(2-) in the intracellular. ATP:D-fructose-6-phosphate 1-phosphotransferase (EC 2.7.1.11), encoded by VCD_001679 or VCD_001680 or VCD_001818.
- H2O + D-fructofuranose 1,6-bisphosphate(4-) ⇌ beta-D-fructofuranose 6-phosphate(2-) + phosphate in the intracellular. D-Fructose-1,6-bisphosphate 1-phosphohydrolase (EC 3.1.3.11), encoded by VCD_001680 or VCD_001818 or VCD_001679.
- 2-oxoglutarate + O-phospho-L-serine ⇌ 3-phospho-hydroxypyruvate + L-glutamate in the intracellular. 3-Phosphoserine:2-oxoglutarate aminotransferase (EC 2.6.1.52), encoded by VCD_003184.
- H(+) + NADH(2-) + 3-phospho-hydroxypyruvate ⇌ 3-phospho-D-glycerate + NAD(+) in the intracellular. 3-Phospho-D-glycerate:NAD+ 2-oxidoreductase (EC 1.1.1.95), encoded by VCD_000692 or VCD_001875.
- 3-phospho-D-glycerate ⇌ 2-phospho-D-glycerate in the intracellular. 2-Phospho-D-glycerate 2,3-phosphomutase (EC 5.4.2.1, 5.4.2.4), encoded by VCD_001288 or VCD_003108.
- H2O + phosphoenolpyruvate ⇌ 2-phospho-D-glycerate in the intracellular. 2-phospho-D-glycerate hydro-lyase (phosphoenolpyruvate-forming) (EC 4.2.1.11), encoded by VCD_001907.
- H(+) + NADH(2-) + oxaloacetate ⇌ NAD(+) + (S)-malate in the intracellular. (S)-malate:NAD+ oxidoreductase (EC 1.1.1.299, 1.1.1.37, 1.1.1.38), encoded by VCD_001175.
- H(+) + NADH(2-) + 3-hydroxypyruvate ⇌ D-glycerate + NAD(+) in the intracellular. D-Glycerate:NAD+ 2-oxidoreductase (EC 1.1.1.26, 1.1.1.29, 1.1.1.79, 1.1.1.81), encoded by VCD_001853.
- formate + NAD(+) ⇌ NADH(2-) + CO(2) in the intracellular. Formate:NAD+ oxidoreductase (EC 1.2.1.2), encoded by VCD_002862 or VCD_002863 or VCD_002864.
- H(+) + oxaloacetate + phosphate ⇌ CO(2) + H2O + phosphoenolpyruvate in the intracellular. phosphate:oxaloacetate carboxy-lyase (adding phosphate;phosphoenolpyruvate-forming) (EC 4.1.1.31), encoded by VCD_001717 or VCD_001630.
- H(+) + CO(2) + reduced ferredoxin + acetyl-CoA(4-) ⇌ CoA + oxidized ferredoxin + pyruvate in the intracellular. pyruvate:ferredoxin 2-oxidoreductase (CoA-acetylating) (EC 1.2.7.-, 1.2.7.1), encoded by VCD_001725 or VCD_001941 or VCD_001942 or VCD_001943 or VCD_002496 or VCD_000798.
- H2O + pyruvate + ATP ⇌ 2 H(+) + AMP + phosphoenolpyruvate + phosphate in the intracellular. ATP:pyruvate,water phosphotransferase (EC 2.7.9.2), encoded by VCD_000351 or VCD_000611 or VCD_001121 or VCD_002359.
- formate + NADP(+) ⇌ CO(2) + NADPH in the intracellular. formate:NADP+ oxidoreductase (EC 1.2.1.2, 1.2.1.43), encoded by VCD_002862 or VCD_002863 or VCD_002864.
- H(+) + NADH(2-) + formaldehyde ⇌ methanol + NAD(+) in the intracellular. methanol:NAD+ oxidoreductase (EC 1.1.1.244), encoded by VCD_002792 or VCD_002815.
- hydrogen peroxide + formaldehyde ⇌ methanol + dioxygen in the intracellular. Methanol:oxygen oxidereductase (EC 1.1.3.13), encoded by VCD_002792 or VCD_002815.
- 2 H(+) + 2 ferrocytochrome c + formaldehyde ⇌ methanol + 2 ferricytochrome c in the intracellular. methanol:ferricytochrome-c oxidoreductase (EC 1.1.2.7), encoded by VCD_002792 or VCD_002815.
- H2O + O-phospho-L-serine ⇌ L-serine + phosphate in the intracellular. O-phospho-L-serine phosphohydrolase (EC 3.1.3.2, 3.1.3.26, 3.1.3.3, 3.1.3.8), encoded by VCD_002003.
- L-serine + glyoxylate ⇌ glycine + 3-hydroxypyruvate in the intracellular. L-Serine:glyoxylate aminotransferase (EC 2.6.1.45), encoded by VCD_001231 or VCD_000996 or VCD_003394.
- (6R)-5,10-methylenetetrahydrofolate + H2O + glycine ⇌ L-serine + (6S)-5,6,7,8-tetrahydrofolate in the intracellular. 5,10-Methylenetetrahydrofolate:glycine hydroxymethyltransferase (EC 2.1.2.1), encoded by VCD_000996 or VCD_003394 or VCD_000994.
- H2O + glycine + 5,10-methylenetetrahydromethanopterin(3-) ⇌ L-serine + 5,6,7,8-tetrahydromethanopterin(3-) in the intracellular. 5,10-methylenetetrahydromethanopterin:glycine hydroxymethyltransferase (EC 2.1.2.-, 2.1.2.1), encoded by VCD_000996 or VCD_003394.
- CoA + acetyl phosphate(2-) ⇌ acetyl-CoA(4-) + phosphate in the intracellular. acetyl-CoA:phosphate acetyltransferase (EC 2.3.1.8), encoded by VCD_003244.
- diphosphate(3-) + AMP + acetyl-CoA(4-) ⇌ CoA + acetate + ATP in the intracellular. Acetate:CoA ligase (AMP-forming) (EC 6.2.1.1), encoded by VCD_001322.
- acetyl phosphate(2-) + ADP ⇌ acetate + ATP in the intracellular. ATP:acetate phosphotransferase (EC 2.7.2.1, 2.7.2.15), encoded by VCD_000020 or VCD_003243.